Phospholipid Biosynthesis CL(19:0cycw7/16:0/17:0cycw7/19:0cycw7) (SMP0121660, PW122968)

Organism: Pseudomonas aeruginosa
Category: Metabolite Pathway / Metabolic
Propagated by homology from SMP0001349

Summary:
Phospholipids are membrane components in P. aeruginosa. All phospholipids contain sn-glycerol-3-phosphate esterified with fatty acids at the sn-1 and sn-2 positions. The reaction starts from a glycerone phosphate (dihydroxyacetone phosphate) produced in glycolysis. The glycerone phosphate is transformed into an sn-glycerol 3-phosphate (glycerol 3 phosphate) by NADPH-driven glycerol-3-phosphate dehydrogenase. sn-Glycerol 3-phosphate is transformed to a 1-acyl-sn-glycerol 3-phosphate (lysophosphatidic acid). This can be achieved by an sn-glycerol-3-phosphate acyltransferase that interacts either with a long-chain acyl-CoA or with an acyl-[acp]. The 1-acyl-sn-glycerol 3-phosphate is transformed into a 1,2-diacyl-sn-glycerol 3-phosphate (phosphatidic acid) through a 1-acylglycerol-3-phosphate O-acyltransferase. This compound is then converted into a CPD-diacylglycerol through a CTP phosphatidate cytididyltransferase. CPD-diacylglycerol can be transformed either into an L-1-phosphatidylserine or an L-1-phosphatidylglycerol-phosphate through a phosphatidylserine synthase or a phosphatidylglycerophosphate synthase, respectively. The L-1-phosphatidylserine transforms into L-1-phosphatidylethanolamine through a phosphatidylserine decarboxylase. On the other hand, L-1-phosphatidylglycerol-phosphate gets transformed into an L-1-phosphatidyl-glycerol through a phosphatidylglycerophosphatase. These 2 products combine to produce a cardiolipin and an ethanolamine. The L-1 phosphatidyl-glycerol can also interact with cardiolipin synthase resulting in a glycerol and a cardiolipin.

Reactions and transport:
1. Dihydroxyacetone phosphate + Hydrogen Ion + NADPH => NADP + Glycerol 3-phosphate; catalyst: glycerol-3-phosphate dehydrogenase (aerobic); EC 1.1.1.94
2. CDP-DG(17:0cycw7/19:0cycw7) + Glycerol 3-phosphate => Cytidine monophosphate + PGP(17:0cycw7/19:0cycw7) + Hydrogen Ion; EC 2.7.8.5
3. Water + PGP(17:0cycw7/19:0cycw7) => PG(17:0cycw7/19:0cycw7) + Phosphate; catalyst: phosphatidylglycerophosphatase
4. PG(19:0cycw7/16:0) + PG(17:0cycw7/19:0cycw7) => Glycerol + CL(19:0cycw7/16:0/17:0cycw7/19:0cycw7); catalyst: cardiolipin synthase (clsA); EC 2.7.8.-
5. acyl-[acp] + Glycerol 3-phosphate => a holo-[acyl-carrier protein] + LPA(19:0cycw7/0:0); catalyst: Glycerol-3-phosphate acyltransferase (plsB); EC 2.3.1.15
6. LPA(19:0cycw7/0:0) + Palmityl-CoA => Coenzyme A + PA(19:0cycw7/16:0)
7. PA(19:0cycw7/16:0) + Cytidine triphosphate + Hydrogen Ion => CDP-DG(19:0cycw7/16:0) + Pyrophosphate
8. CDP-DG(19:0cycw7/16:0) + L-Serine => Cytidine monophosphate + Hydrogen Ion + PS(19:0cycw7/16:0)
9. Hydrogen Ion + PS(19:0cycw7/16:0) => PE(19:0cycw7/16:0) + Carbon dioxide; catalyst: Phosphatidylserine decarboxylase proenzyme (psd)
10. PG(17:0cycw7/19:0cycw7) + PE(19:0cycw7/16:0) => Ethanolamine + CL(19:0cycw7/16:0/17:0cycw7/19:0cycw7)
11. LPA(19:0cycw7/0:0) + acyl-[acp] => PA(19:0cycw7/16:0) + a holo-[acyl-carrier protein]; EC 2.3.1.51
12. 11,12-Methyleneoctadecanoyl-CoA + Glycerol 3-phosphate => Coenzyme A + LPA(19:0cycw7/0:0); catalyst: Glycerol-3-phosphate acyltransferase (plsB)

Linked pathways:
Glycolysis and Pyruvate Dehydrogenase (SMP0000807) via Dihydroxyacetone phosphate

Proteins:
Cardiolipin synthase A (clsA, B7V5T6); acyl-[acp]; Phosphatidylserine decarboxylase proenzyme (psd, A6VD70); Glycerol-3-phosphate acyltransferase (plsB, B7V2U0)

Metabolites:
11,12-Methyleneoctadecanoyl-CoA; CDP-DG(17:0cycw7/19:0cycw7); CDP-DG(19:0cycw7/16:0); CL(19:0cycw7/16:0/17:0cycw7/19:0cycw7); Carbon dioxide; Coenzyme A; Cytidine monophosphate; Cytidine triphosphate; Dihydroxyacetone phosphate; Ethanolamine; Glycerol; Glycerol 3-phosphate; Hydrogen Ion; L-Serine; LPA(19:0cycw7/0:0); NADP; NADPH; PA(19:0cycw7/16:0); PE(19:0cycw7/16:0); PG(17:0cycw7/19:0cycw7); PG(19:0cycw7/16:0); PGP(17:0cycw7/19:0cycw7); PS(19:0cycw7/16:0); Palmityl-CoA; Phosphate; Pyrophosphate; Water; a holo-[acyl-carrier protein]

References:
PMID 17038190, PMID 28767643, PMID 8654980, PMID 10984043, PMID 19047519